AGORA2 Campylobacter coli 1098: Pentose and glucuronate interconversions
Organism: Campylobacter coli 1098
7 reactions and 9 genes.

reaction | equation | compartment | EC | gene rule | PMID
A5PISO: arabinose-5-phosphate isomerase | D-ribulose 5-phosphate(2-) <-> D-Arabinose 5-phosphate | cytosol | 5.3.1.13 | CCO23_RS02770 | -
ALTRH: altronate hydrolase | D-Altronate -> 2-Dehydro-3-deoxy-D-gluconate + H2O | cytosol | 4.2.1.7 | FOC43_RS05020 or WP_002806554.1 | -
DDGLK: 2-dehydro-3-deoxygluconokinase | 2-Dehydro-3-deoxy-D-gluconate + ATP -> 2-Dehydro-3-deoxy-D-gluconate 6-phosphate + ADP + H+ | cytosol | 2.7.1.178, 2.7.1.45 | CCO23_RS08815 | -
DRIBI: D ribose aldose ketose isomerase | D-ribose <-> D-ribulose | cytosol | - | CCO23_RS03965 | -
GLHAH: D-Galactono-1,4-lactone hydroxyacylhydrolase | gamma-D-Galactonolactone + H2O <-> D-Galactonate + H+ | cytosol | - | pth | -
RB5PE: L-ribulose-5-phosphate 3-epimerase | L-Ribulose 5-phosphate <-> L-Xylulose 5-phosphate | cytosol | 5.1.3.22, 5.-.-.- | 887291.3.465_38.peg | -
XYLI1: xylose isomerase | aldehydo-D-xylose <-> D-xylulose | cytosol | 5.3.1.5 | WP_002806430.1 or CCO23_RS07040 | -

Genes: CCO23_RS02770, FOC43_RS05020, WP_002806554.1, CCO23_RS08815, CCO23_RS03965, pth, 887291.3.465_38.peg, WP_002806430.1, CCO23_RS07040